Triacylglycerol Degradation TG(22:1(13Z)/20:1(11Z)/22:1(13Z)) (SMP0014160, PW015024)

Organism: Arabidopsis thaliana
Category: Metabolic

Description
In higher plants, the primary seed storage reserve is triacylglycerol rather than carbohydrates. Thus, triacylglycerol degradation is an important pathway from which plants obtain energy for growth. First, triacylglycerol lipase, an enzyme localized to the oil body (storage vacuole) membrane, catalyzes the conversion of a triglyceride into a 1,2-diglyceride. Second, the predicted enzyme diglyceride lipase (coloured orange in the image) is theorized to catalyze the conversion of a 1,2-diglyceride iinto a 2-acylglycerol. Third, a 2-acylglycerol is spontaneously converted into a 1-monoglyceride. Fourth, acylhydrolase catalyzes the conversion of a 1-monoglyceride into glycerol. Fifth, glycerol kinase catalyzes the conversion of glycerol into glycerol 3-phosphate. Sixth, glycerol-3-phosphate dehydrogenase (coloured dark green in the image), localized to the mitochondrial inner membrane, catalyzes the conversion of glycerol 3-phosphate into glycerone phosphate.

Proteins
glycerol kinase (NHO1, Q9M8L4); acylhydrolase (DSEL, O49523); glycerol 3-phosphate transporter (?, Z0Z000); glycerol-3-phosphate dehydrogenase (SDP6, Q9SS48); diglyceride lipase (?, Z0Z000); triacylglycerol lipase (SDP1, Q9LZA6)

Metabolites
11Z-Eicosenoic acid; Adenosine diphosphate; Adenosine triphosphate; DG(22:1(13Z)/20:1(11Z)/0:0); Erucic acid; Glycerol; Glycerol 3-phosphate; Glycerone phosphate; Hydrogen Ion; MG(0:0/20:1(11Z)/0:0); MG(20:1(11Z)/0:0/0:0); TG(22:1(13Z)/20:1(11Z)/22:1(13Z)); Water; an electron-transfer quinone; electron-transfer quinol

Reactions
1. Water + TG(22:1(13Z)/20:1(11Z)/22:1(13Z)) => DG(22:1(13Z)/20:1(11Z)/0:0) + Hydrogen Ion + Erucic acid; catalysed by triacylglycerol lipase (SDP1); EC 3.1.1.3
2. Water + DG(22:1(13Z)/20:1(11Z)/0:0) => Hydrogen Ion + Erucic acid + MG(0:0/20:1(11Z)/0:0); catalysed by diglyceride lipase (?); EC 3.1.1.34/3.1.1.79
3. MG(0:0/20:1(11Z)/0:0) => MG(20:1(11Z)/0:0/0:0); spontaneous
4. Water + MG(20:1(11Z)/0:0/0:0) => Glycerol + Hydrogen Ion + 11Z-Eicosenoic acid; catalysed by acylhydrolase (DSEL); EC 3.1.1.23
5. Glycerol + Adenosine triphosphate <=> Adenosine diphosphate + Hydrogen Ion + Glycerol 3-phosphate; catalysed by glycerol kinase (NHO1); EC 2.7.1.30
6. Transport: Glycerol 3-phosphate [Cytosol] => Glycerol 3-phosphate [Mitochondrial Inner Membrane]; transporter: glycerol 3-phosphate transporter (?)
7. Glycerol 3-phosphate + an electron-transfer quinone => Glycerone phosphate + electron-transfer quinol; catalysed by glycerol-3-phosphate dehydrogenase (SDP6); EC 1.1.5.3

Linked pathways
diacylglycerol and triacylglycerol biosynthesis via TG(22:1(13Z)/20:1(11Z)/22:1(13Z))

References
PMID 22303259, PMID 21477884, PMID 14756771, PMID 12586344